One subsystem of AGORA2 Acinetobacter baumannii OIFC109, a genome-scale metabolic model of Acinetobacter baumannii OIFC109, version 2.01: 18 reactions and 25 genes.

1. 3-deoxy-D-arabino-heptulosonate 7-phosphate synthetase, EC 4.1.2.15
   D-Erythrose 4-phosphate + H2O + Phosphoenolpyruvate → 2-Dehydro-3-deoxy-D-arabino-heptonate 7-phosphate + phosphate  (cytosol)
   Genes: (ACIN5109_RS16740 or ACIN5109_RS18235) and unknown genes

2. 3-dehydroquinate synthase, EC 4.2.3.4
   2-Dehydro-3-deoxy-D-arabino-heptonate 7-phosphate → 3-Dehydroquinate + phosphate  (cytosol)
   Genes: ACIN5109_RS13315

3. 3-dehydroquinate dehydratase, irreversible, EC 4.2.1.10
   3-Dehydroquinate → 3-Dehydroshikimate + H2O  (cytosol)
   Genes: ACIN5109_RS16860 or ACIN5109_RS16200

4. 3-Dehydroshikimate hydro-lyase, EC 4.2.1.118
   3-Dehydroshikimate → Protocatechuate + H2O  (cytosol)
   Genes: ACIN5109_RS16865

5. shikimate dehydrogenase, EC 1.1.1.25
   3-Dehydroshikimate + H+ + NADPH ⇌ NADP+ + Shikimate  (cytosol)
   Genes: ACIN5109_RS12935

6. shikimate kinase, EC 2.7.1.71
   ATP + Shikimate → ADP + H+ + Shikimate 5-phosphate  (cytosol)
   Genes: 903892.3.1763_1.peg

7. 3-phosphoshikimate 1-carboxyvinyltransferase, EC 2.5.1.19
   Phosphoenolpyruvate + Shikimate 5-phosphate ⇌ 5-O-(1-Carboxyvinyl)-3-phosphoshikimate + phosphate  (cytosol)
   Genes: 903892.3.415_23_6.peg

8. chorismate synthase, EC 4.2.3.5
   5-O-(1-Carboxyvinyl)-3-phosphoshikimate → chorismate + phosphate  (cytosol)
   Genes: 903892.3.2755_9.peg

9. chorismate mutase, EC 5.4.99.5
   chorismate → Prephenate  (cytosol)
   Genes: 903892.3.414_10_13.peg

10. L-arogenate:2-oxoglutarate aminotransferase, EC 2.6.1.57
   L-Arogenate + Oxaloacetate ⇌ L-aspartate + Prephenate  (cytosol)
   Genes: 903892.3.110_21.peg or 903892.3.1943_21.peg or 903892.3.2011_21.peg or 903892.3.2150_16.peg or 903892.3.2384_21.peg or 903892.3.3013_21.peg or 903892.3.3436_20.peg or 903892.3.395_21.peg or 903892.3.796_21.peg or 903892.3.94_21.peg

11. prephenate dehydratase, EC 4.2.1.51
   H+ + Prephenate → CO2 + H2O + keto-phenylpyruvate  (cytosol)
   Genes: 903892.3.414_10_13.peg

12. Phenylalanine Transaminase, EC 2.6.1.1, 2.6.1.42, 2.6.1.5, 2.6.1.57, 2.6.1.58, 2.6.1.9
   2-Oxoglutarate + L-phenylalanine ⇌ L-glutamate + keto-phenylpyruvate  (cytosol)
   Genes: 903892.3.110_21.peg or 903892.3.1943_21.peg or 903892.3.2011_21.peg or 903892.3.2150_16.peg or 903892.3.2384_21.peg or 903892.3.3013_21.peg or 903892.3.3436_20.peg or 903892.3.395_21.peg or 903892.3.796_21.peg or 903892.3.94_21.peg

13. Phenylpyruvate:Oxygen Oxidoreductase (Hydroxylating, Decarboxylating), EC 1.13.11.27
   O2 + keto-phenylpyruvate → 2-Hydroxyphenylacetate + CO2  (cytosol)
   Genes: ACIN5109_RS14400

14. Quinate:pyrroloquinoline-quinone 5-oxidoreductase, EC 1.1.99.25
   Pyrroloquinoline-quinone + Quinate → 3-Dehydroquinate + Reduced pyrroloquinoline-quinone  (cytosol)
   Genes: ACIN5109_RS16875

15. Phenylacetaldehyde:NAD+ Oxidoreductase Phenylalanine Metabolism Styrene Degradation, EC 1.2.1.5
   H2O + NAD+ + phenylacetaldehyde → 2 H+ + NADH + phenylacetate  (cytosol)
   Genes: ACIN5109_RS17005

16. Phenylacetate Coenzyme A Ligase, EC 6.2.1.30
   ATP + CoA + phenylacetate → AMP + phenylacetyl-CoA(4-) + Diphosphate  (cytosol)
   Genes: ACIN5109_RS06040

17. predicted multicomponent oxygenase/reductase subunit for phenylacetic acid degradation, EC 1.14.13.149
   H2O + O2 + phenylacetyl-CoA(4-) → cis-dihydrodiol derivative of phenylacetyl-CoA  (cytosol)

18. Beta-ketoadipyl-CoA thiolase, EC 2.3.1.16
   CoA + cis-dihydrodiol derivative of phenylacetyl-CoA + H2O → Acetyl-CoA + 3-hydroxyadipyl-CoA  (cytosol)

Genes: 903892.3.414_10_13.peg, 903892.3.2755_9.peg, ACIN5109_RS16740, ACIN5109_RS18235, ACIN5109_RS13315, ACIN5109_RS16860, ACIN5109_RS16200, ACIN5109_RS16865, 903892.3.110_21.peg, 903892.3.1943_21.peg, 903892.3.2011_21.peg, 903892.3.2150_16.peg, 903892.3.2384_21.peg, 903892.3.3013_21.peg, 903892.3.3436_20.peg, 903892.3.395_21.peg, 903892.3.796_21.peg, 903892.3.94_21.peg, ACIN5109_RS06040, ACIN5109_RS14400, 903892.3.415_23_6.peg, ACIN5109_RS16875, ACIN5109_RS12935, 903892.3.1763_1.peg, ACIN5109_RS17005

Subsystem: Phenylalanine metabolism